Glycerolipid metabolism in Chlamydia pneumoniae TW-183
Subsystem of 182082.4 (emmamglass/Bacterial_Pathogens_GENRE_Database), a genome-scale metabolic model of Chlamydia pneumoniae TW-183. It holds 4 reactions and 5 genes.
The model file names no subsystems; reactions are grouped by the subsystem or pathway that their identifiers have in BiGG, VMH, KEGG or MetaCyc, so a group may be only a fragment of its pathway.
Identifiers like cpn:CPn0921 are KEGG genes, often of other species, which seem to stand in for this genome's matching genes.

1. Acyl-Coa:1-Acyl-Sn-Glycerol-3-Phosphate 2-O-Acyltransferase, EC 2.3.1.51
   CoA + 1,2-diacyl-sn-glycerol 3-phosphate + 2 H+ <=> 1-Acyl-sn-glycerol 3-phosphate + Acyl-CoA  (cytosol)
   Genes: cpn:CPn0921 or cpn:CPn0569

2. acyl-CoA:sn-glycerol-3-phosphate 1-O-acyltransferase, EC 2.3.1.15
   H+ + Glycerol-3-phosphate + Acyl-CoA <=> CoA + 1-Acyl-sn-glycerol 3-phosphate  (cytosol)
   Genes: cpn:CPn0958 or cpn:CPn0962

3. Diacylglycerol Acylhydrolase, EC 3.1.1.3, 3.1.1.79
   1,2-Diacyl-sn-glycerol + H2O <=> Glyceride + Carboxylic acid + H+  (cytosol)
   Genes: rmb:K529_010370

4. Triacylglycerol acylhydrolase, EC 3.1.1.3
   Triglyceride + H2O <=> 1,2-Diacyl-sn-glycerol + Fatty acid + H+  (cytosol)
   Genes: rmb:K529_010370

Genes: cpn:CPn0921, cpn:CPn0569, cpn:CPn0958, cpn:CPn0962, rmb:K529_010370